Gut microbiome atlas model msp_0108: Folate biosynthesis
Organism: Enterobacter hormaechei (metagenomic species pangenome msp_0108)
14 reactions.
The model file names no subsystems; reactions are grouped by the subsystem or pathway that their identifiers have in BiGG, VMH, KEGG or MetaCyc, so a group may be only a fragment of its pathway.

1. GTP 7,8-8,9-dihydrolase, EC 3.5.4.16
   H2O + GTP => Formamidopyrimidine nucleoside triphosphate  (cytosol)

2. Formamidopyrimidine nucleoside triphosphate 7,8-8,9-dihydrolase, EC 3.5.4.16
   H2O + Formamidopyrimidine nucleoside triphosphate <=> Formate + H+ + 2,5-Diaminopyrimidine nucleoside triphosphate  (cytosol)

3. GTP 7,8-8,9-dihydrolase, EC 3.5.4.16, 6.-.-.-
   2,5-Diaminopyrimidine nucleoside triphosphate <=> 2,5-Diamino-6-(5'-triphosphoryl-3',4'-trihydroxy-2'-oxopentyl)- amino-4-oxopyrimidine  (cytosol)

4. 2-Amino-4-hydroxy-6-(erythro-1,2,3-trihydroxypropyl), EC 3.5.4.16
   2,5-Diamino-6-(5'-triphosphoryl-3',4'-trihydroxy-2'-oxopentyl)- amino-4-oxopyrimidine => H2O + 7,8-Dihydroneopterin 3'-triphosphate  (cytosol)

5. 2-Amino-4-hydroxy-6-(erythro-1,2,3-trihydroxypropyl), EC 4.2.3.12
   7,8-Dihydroneopterin 3'-triphosphate <=> H+ + Triphosphate + 6-Pyruvoyltetrahydropterin  (cytosol)

6. 2-Amino-4-hydroxy-6-(erythro-1,2,3-trihydroxypropyl), EC 3.1.3.1
   3 H2O + 7,8-Dihydroneopterin 3'-triphosphate => 3 Phosphate + 3 H+ + Dihydroneopterin  (cytosol)

7. 2-Amino-4-hydroxy-6-(D-erythro-1,2,3-trihydroxypropyl)-7,8-, EC 4.1.2.25
   Dihydroneopterin <=> Glycolaldehyde + 6-hydroxymethyl dihydropterin  (cytosol)

8. 2-Amino-4-hydroxy-6-hydroxymethyl-7,8-dihydropteridine:4-, EC 2.5.1.15
   ABEE + 6-hydroxymethyl dihydropterin => H2O + Dihydropteroate  (cytosol)

9. 7,8-dihydropteroate:L-glutamate ligase (ADP-forming), EC 6.3.2.12, 6.3.2.17
   ATP + L-Glutamate + Dihydropteroate => ADP + Phosphate + H+ + Dihydrofolate  (cytosol)

10. ATP:2-amino-4-hydroxy-6-hydroxymethyl-7,8-dihydropteridine, EC 2.7.6.3
   ATP + 6-hydroxymethyl dihydropterin => AMP + 2-Amino-4-hydroxy-6-hydroxymethyl-7-8-dihydropteridinediphosphate  (cytosol)

11. 2-Amino-4-hydroxy-6-hydroxymethyl-7,8-dihydropteridine-, EC 2.5.1.15
   ABEE + 2-Amino-4-hydroxy-6-hydroxymethyl-7-8-dihydropteridinediphosphate => PPi + Dihydropteroate  (cytosol)

12. chorismate:L-glutamine aminotransferase, EC 2.6.1.85
   L-Glutamine + Chorismate => L-Glutamate + ADC  (cytosol)

13. Tetrahydrofolate:L-glutamate gamma-ligase (ADP-forming), EC 6.3.2.17
   ATP + L-Glutamate + Tetrahydrofolate => ADP + Phosphate + H+ + THF-L-glutamate  (cytosol)

14. 4-amino-4-deoxychorismate pyruvate-lyase, EC 4.1.3.38
   ADC => Pyruvate + H+ + ABEE  (cytosol)